pcSecYeast_NG (edkerk/pcSecYeastSpecies): Reactions with no subsystem (part 15 of 121)
Organism: Saccharomyces cerevisiae S288C
21536 reactions and 874 genes.

3111. LPE phospholipase B (18:0), cell envelope
   H2O + 1-acylglycerophosphoethanolamine (18:0) => H+ + stearate + sn-glycero-3-phosphoethanolamine  (cell envelope)
   Genes: PLB2

3112. LPE phospholipase B (18:0), cell envelope
   H2O + 1-acylglycerophosphoethanolamine (18:0) => H+ + stearate + sn-glycero-3-phosphoethanolamine  (cell envelope)
   Genes: PLB1

3113. PE phospholipase B (1-18:0, 2-16:1), cell envelope
   H2O + phosphatidylethanolamine (1-18:0, 2-16:1) => H+ + palmitoleate + 1-acylglycerophosphoethanolamine (18:0)  (cell envelope)
   Genes: PLB1

3114. PE phospholipase B (1-18:1, 2-16:1), cell envelope
   H2O + phosphatidylethanolamine (1-18:1, 2-16:1) => H+ + palmitoleate + 1-acylglycerophosphoethanolamine (18:1)  (cell envelope)
   Genes: PLB2

3115. LPE phospholipase B (18:1), cell envelope
   H2O + 1-acylglycerophosphoethanolamine (18:1) => H+ + oleate + sn-glycero-3-phosphoethanolamine  (cell envelope)
   Genes: PLB2

3116. LPE phospholipase B (18:1), cell envelope
   H2O + 1-acylglycerophosphoethanolamine (18:1) => H+ + oleate + sn-glycero-3-phosphoethanolamine  (cell envelope)
   Genes: PLB1

3117. PE phospholipase B (1-18:1, 2-16:1), cell envelope
   H2O + phosphatidylethanolamine (1-18:1, 2-16:1) => H+ + palmitoleate + 1-acylglycerophosphoethanolamine (18:1)  (cell envelope)
   Genes: PLB1

3118. PE phospholipase B (1-16:0, 2-18:1), cell envelope
   H2O + phosphatidylethanolamine (1-16:0, 2-18:1) => H+ + oleate + 1-acylglycerophosphoethanolamine (16:0)  (cell envelope)
   Genes: PLB2

3119. PE phospholipase B (1-16:0, 2-18:1), cell envelope
   H2O + phosphatidylethanolamine (1-16:0, 2-18:1) => H+ + oleate + 1-acylglycerophosphoethanolamine (16:0)  (cell envelope)
   Genes: PLB1

3120. PE phospholipase B (1-16:1, 2-18:1), cell envelope
   H2O + phosphatidylethanolamine (1-16:1, 2-18:1) => H+ + oleate + 1-acylglycerophosphoethanolamine (16:1)  (cell envelope)
   Genes: PLB2

3121. PE phospholipase B (1-16:1, 2-18:1), cell envelope
   H2O + phosphatidylethanolamine (1-16:1, 2-18:1) => H+ + oleate + 1-acylglycerophosphoethanolamine (16:1)  (cell envelope)
   Genes: PLB1

3122. PE phospholipase B (1-18:0, 2-18:1), cell envelope
   H2O + phosphatidylethanolamine (1-18:0, 2-18:1) => H+ + oleate + 1-acylglycerophosphoethanolamine (18:0)  (cell envelope)
   Genes: PLB2

3123. PE phospholipase B (1-18:0, 2-18:1), cell envelope
   H2O + phosphatidylethanolamine (1-18:0, 2-18:1) => H+ + oleate + 1-acylglycerophosphoethanolamine (18:0)  (cell envelope)
   Genes: PLB1

3124. PE phospholipase B (1-18:1, 2-18:1), cell envelope
   H2O + phosphatidylethanolamine (1-18:1, 2-18:1) => H+ + oleate + 1-acylglycerophosphoethanolamine (18:1)  (cell envelope)
   Genes: PLB2

3125. PE phospholipase B (1-18:1, 2-18:1), cell envelope
   H2O + phosphatidylethanolamine (1-18:1, 2-18:1) => H+ + oleate + 1-acylglycerophosphoethanolamine (18:1)  (cell envelope)
   Genes: PLB1

3126. PS phospholipase B (1-16:0, 2-16:1), cell envelope
   H2O + phosphatidyl-L-serine (1-16:0, 2-16:1) => H+ + palmitoleate + 1-acylglycerophosphoserine (16:0)  (cell envelope)
   Genes: PLB2

3127. LPS phospholipase B (16:0), cell envelope
   H2O + 1-acylglycerophosphoserine (16:0) => H+ + palmitate + sn-glycero-3-phosphoserine  (cell envelope)
   Genes: PLB2

3128. LPS phospholipase B (16:0), cell envelope
   H2O + 1-acylglycerophosphoserine (16:0) => H+ + palmitate + sn-glycero-3-phosphoserine  (cell envelope)
   Genes: PLB3

3129. PS phospholipase B (1-16:0, 2-16:1), cell envelope
   H2O + phosphatidyl-L-serine (1-16:0, 2-16:1) => H+ + palmitoleate + 1-acylglycerophosphoserine (16:0)  (cell envelope)
   Genes: PLB3

3130. PS phospholipase B (1-16:1, 2-16:1), cell envelope
   H2O + phosphatidyl-L-serine (1-16:1, 2-16:1) => H+ + palmitoleate + 1-acylglycerophosphoserine (16:1)  (cell envelope)
   Genes: PLB2

3131. LPS phospholipase B (16:1), cell envelope
   H2O + 1-acylglycerophosphoserine (16:1) => H+ + palmitoleate + sn-glycero-3-phosphoserine  (cell envelope)
   Genes: PLB2

3132. LPS phospholipase B (16:1), cell envelope
   H2O + 1-acylglycerophosphoserine (16:1) => H+ + palmitoleate + sn-glycero-3-phosphoserine  (cell envelope)
   Genes: PLB3

3133. PS phospholipase B (1-16:1, 2-16:1), cell envelope
   H2O + phosphatidyl-L-serine (1-16:1, 2-16:1) => H+ + palmitoleate + 1-acylglycerophosphoserine (16:1)  (cell envelope)
   Genes: PLB3

3134. PS phospholipase B (1-18:0, 2-16:1), cell envelope
   H2O + phosphatidyl-L-serine (1-18:0, 2-16:1) => H+ + palmitoleate + 1-acylglycerophosphoserine (18:0)  (cell envelope)
   Genes: PLB2

3135. LPS phospholipase B (18:0), cell envelope
   H2O + 1-acylglycerophosphoserine (18:0) => H+ + stearate + sn-glycero-3-phosphoserine  (cell envelope)
   Genes: PLB2

3136. LPS phospholipase B (18:0), cell envelope
   H2O + 1-acylglycerophosphoserine (18:0) => H+ + stearate + sn-glycero-3-phosphoserine  (cell envelope)
   Genes: PLB3

3137. PS phospholipase B (1-18:0, 2-16:1), cell envelope
   H2O + phosphatidyl-L-serine (1-18:0, 2-16:1) => H+ + palmitoleate + 1-acylglycerophosphoserine (18:0)  (cell envelope)
   Genes: PLB3

3138. PS phospholipase B (1-18:1, 2-16:1), cell envelope
   H2O + phosphatidyl-L-serine (1-18:1, 2-16:1) => H+ + palmitoleate + 1-acylglycerophosphoserine (18:1)  (cell envelope)
   Genes: PLB2

3139. LPS phospholipase B (18:1), cell envelope
   H2O + 1-acylglycerophosphoserine (18:1) => H+ + oleate + sn-glycero-3-phosphoserine  (cell envelope)
   Genes: PLB2

3140. LPS phospholipase B (18:1), cell envelope
   H2O + 1-acylglycerophosphoserine (18:1) => H+ + oleate + sn-glycero-3-phosphoserine  (cell envelope)
   Genes: PLB3

3141. PS phospholipase B (1-18:1, 2-16:1), cell envelope
   H2O + phosphatidyl-L-serine (1-18:1, 2-16:1) => H+ + palmitoleate + 1-acylglycerophosphoserine (18:1)  (cell envelope)
   Genes: PLB3

3142. PS phospholipase B (1-16:0, 2-18:1), cell envelope
   H2O + phosphatidyl-L-serine (1-16:0, 2-18:1) => H+ + oleate + 1-acylglycerophosphoserine (16:0)  (cell envelope)
   Genes: PLB2

3143. PS phospholipase B (1-16:0, 2-18:1), cell envelope
   H2O + phosphatidyl-L-serine (1-16:0, 2-18:1) => H+ + oleate + 1-acylglycerophosphoserine (16:0)  (cell envelope)
   Genes: PLB3

3144. PS phospholipase B (1-16:1, 2-18:1), cell envelope
   H2O + phosphatidyl-L-serine (1-16:1, 2-18:1) => H+ + oleate + 1-acylglycerophosphoserine (16:1)  (cell envelope)
   Genes: PLB2

3145. PS phospholipase B (1-16:1, 2-18:1), cell envelope
   H2O + phosphatidyl-L-serine (1-16:1, 2-18:1) => H+ + oleate + 1-acylglycerophosphoserine (16:1)  (cell envelope)
   Genes: PLB3

3146. PS phospholipase B (1-18:0, 2-18:1), cell envelope
   H2O + phosphatidyl-L-serine (1-18:0, 2-18:1) => H+ + oleate + 1-acylglycerophosphoserine (18:0)  (cell envelope)
   Genes: PLB2

3147. PS phospholipase B (1-18:0, 2-18:1), cell envelope
   H2O + phosphatidyl-L-serine (1-18:0, 2-18:1) => H+ + oleate + 1-acylglycerophosphoserine (18:0)  (cell envelope)
   Genes: PLB3

3148. PS phospholipase B (1-18:1, 2-18:1), cell envelope
   H2O + phosphatidyl-L-serine (1-18:1, 2-18:1) => H+ + oleate + 1-acylglycerophosphoserine (18:1)  (cell envelope)
   Genes: PLB2

3149. PS phospholipase B (1-18:1, 2-18:1), cell envelope
   H2O + phosphatidyl-L-serine (1-18:1, 2-18:1) => H+ + oleate + 1-acylglycerophosphoserine (18:1)  (cell envelope)
   Genes: PLB3

3150. PI 4,5-P2 phospholipase C (1-16:0, 2-16:1), cytoplasm
   H2O + 1-phosphatidyl-1D-myo-inositol 4,5-bisphosphate (1-16:0, 2-16:1) => H+ + diglyceride (1-16:0, 2-16:1) + 1D-myo-inositol 1,4,5-trisphosphate  (cytoplasm)
   Genes: PLC1

3151. PI 4,5-P2 phospholipase C (1-16:1, 2-16:1), cytoplasm
   H2O + 1-phosphatidyl-1D-myo-inositol 4,5-bisphosphate (1-16:1, 2-16:1) => H+ + 1D-myo-inositol 1,4,5-trisphosphate + diglyceride (1-16:1, 2-16:1)  (cytoplasm)
   Genes: PLC1

3152. PI 4,5-P2 phospholipase C (1-18:0, 2-16:1), cytoplasm
   H2O + 1-phosphatidyl-1D-myo-inositol 4,5-bisphosphate (1-18:0, 2-16:1) => H+ + 1D-myo-inositol 1,4,5-trisphosphate + diglyceride (1-18:0, 2-16:1)  (cytoplasm)
   Genes: PLC1

3153. PI 4,5-P2 phospholipase C (1-18:1, 2-16:1), cytoplasm
   H2O + 1-phosphatidyl-1D-myo-inositol 4,5-bisphosphate (1-18:1, 2-16:1) => H+ + 1D-myo-inositol 1,4,5-trisphosphate + diglyceride (1-18:1, 2-16:1)  (cytoplasm)
   Genes: PLC1

3154. PI 4,5-P2 phospholipase C (1-16:0, 2-18:1), cytoplasm
   H2O + 1-phosphatidyl-1D-myo-inositol 4,5-bisphosphate (1-16:0, 2-18:1) => H+ + 1D-myo-inositol 1,4,5-trisphosphate + diglyceride (1-16:0, 2-18:1)  (cytoplasm)
   Genes: PLC1

3155. PI 4,5-P2 phospholipase C (1-16:1, 2-18:1), cytoplasm
   H2O + 1-phosphatidyl-1D-myo-inositol 4,5-bisphosphate (1-16:1, 2-18:1) => H+ + 1D-myo-inositol 1,4,5-trisphosphate + diglyceride (1-16:1, 2-18:1)  (cytoplasm)
   Genes: PLC1

3156. PI 4,5-P2 phospholipase C (1-18:0, 2-18:1), cytoplasm
   H2O + 1-phosphatidyl-1D-myo-inositol 4,5-bisphosphate (1-18:0, 2-18:1) => H+ + 1D-myo-inositol 1,4,5-trisphosphate + diglyceride (1-18:0, 2-18:1)  (cytoplasm)
   Genes: PLC1

3157. PI 4,5-P2 phospholipase C (1-18:1, 2-18:1), cytoplasm
   H2O + 1-phosphatidyl-1D-myo-inositol 4,5-bisphosphate (1-18:1, 2-18:1) => H+ + 1D-myo-inositol 1,4,5-trisphosphate + diglyceride (1-18:1, 2-18:1)  (cytoplasm)
   Genes: PLC1

3158. PC phospholipase D (1-16:0, 2-16:1), cell envelope
   phosphatidylcholine (1-16:0, 2-16:1) + H2O => choline + H+ + phosphatidate (1-16:0, 2-16:1)  (cell envelope)
   Genes: SPO14

3159. PC phospholipase D (1-16:1, 2-16:1), cell envelope
   H2O + phosphatidylcholine (1-16:1, 2-16:1) => choline + H+ + phosphatidate (1-16:1, 2-16:1)  (cell envelope)
   Genes: SPO14

3160. PC phospholipase D (1-18:0, 2-16:1), cell envelope
   H2O + phosphatidylcholine (1-18:0, 2-16:1) => choline + H+ + phosphatidate (1-18:0, 2-16:1)  (cell envelope)
   Genes: SPO14

3161. PC phospholipase D (1-18:1, 2-16:1), cell envelope
   H2O + phosphatidylcholine (1-18:1, 2-16:1) => choline + H+ + phosphatidate (1-18:1, 2-16:1)  (cell envelope)
   Genes: SPO14

3162. PC phospholipase D (1-16:0, 2-18:1), cell envelope
   H2O + phosphatidylcholine (1-16:0, 2-18:1) => choline + H+ + phosphatidate (1-16:0, 2-18:1)  (cell envelope)
   Genes: SPO14

3163. PC phospholipase D (1-16:1, 2-18:1), cell envelope
   H2O + phosphatidylcholine (1-16:1, 2-18:1) => choline + H+ + phosphatidate (1-16:1, 2-18:1)  (cell envelope)
   Genes: SPO14

3164. PC phospholipase D (1-18:0, 2-18:1), cell envelope
   H2O + phosphatidylcholine (1-18:0, 2-18:1) => choline + H+ + phosphatidate (1-18:0, 2-18:1)  (cell envelope)
   Genes: SPO14

3165. PC phospholipase D (1-18:1, 2-18:1), cell envelope
   H2O + phosphatidylcholine (1-18:1, 2-18:1) => choline + H+ + phosphatidate (1-18:1, 2-18:1)  (cell envelope)
   Genes: SPO14

3166. PI 3-P phosphatase (1-16:0, 2-16:1), ER membrane
   H2O + 1-phosphatidyl-1D-myo-inositol 3-phosphate (1-16:0, 2-16:1) => phosphate + 1-phosphatidyl-1D-myo-inositol (1-16:0, 2-16:1)  (endoplasmic reticulum membrane)
   Genes: SAC1

3167. PI 3-P phosphatase (1-16:1, 2-16:1), ER membrane
   H2O + 1-phosphatidyl-1D-myo-inositol 3-phosphate (1-16:1, 2-16:1) => phosphate + 1-phosphatidyl-1D-myo-inositol (1-16:1, 2-16:1)  (endoplasmic reticulum membrane)
   Genes: SAC1

3168. PI 3-P phosphatase (1-18:0, 2-16:1), ER membrane
   H2O + 1-phosphatidyl-1D-myo-inositol 3-phosphate (1-18:0, 2-16:1) => phosphate + 1-phosphatidyl-1D-myo-inositol (1-18:0, 2-16:1)  (endoplasmic reticulum membrane)
   Genes: SAC1

3169. lysoPI acyltransferase (1-18:0, 2-16:1), ER membrane
   CoA + 1-phosphatidyl-1D-myo-inositol (1-18:0, 2-16:1) => stearoyl-CoA + sn-2-acyl-1-lysophosphatidylinositol (16:1)  (endoplasmic reticulum membrane)
   Genes: CST26

3170. elongase II or III (3-oxoicosanoyl-CoA)
   malonyl-CoA + H+ + stearoyl-CoA => CoA + CO2 + 3-oxoicosanoyl-CoA  (endoplasmic reticulum membrane)
   Genes: ELO2

3171. B-ketoacyl-CoA reductase (3-hydroxyicosanoyl-CoA)
   H+ + 3-oxoicosanoyl-CoA + NADPH => NADP(+) + 3-hydroxyicosanoyl-CoA  (endoplasmic reticulum membrane)
   Genes: IFA38

3172. B-hydroxyacyl-CoA dehydratase (trans-icos-2-enoyl-CoA)
   3-hydroxyicosanoyl-CoA => H2O + trans-icos-2-enoyl-CoA  (endoplasmic reticulum membrane)
   Genes: PHS1

3173. B-hydroxyacyl-CoA dehydratase (trans-icos-2-enoyl-CoA)
   H2O + trans-icos-2-enoyl-CoA => 3-hydroxyicosanoyl-CoA  (endoplasmic reticulum membrane)
   Genes: PHS1

3174. trans-2-enoyl-CoA reductase (n-C20:0CoA)
   H+ + NADPH + trans-icos-2-enoyl-CoA => icosanoyl-CoA + NADP(+)  (endoplasmic reticulum membrane)
   Genes: TSC13

3175. elongase II or III (3-oxodocosanoyl-CoA)
   malonyl-CoA + H+ + icosanoyl-CoA => CoA + CO2 + 3-oxodocosanoyl-CoA  (endoplasmic reticulum membrane)
   Genes: ELO2

3176. B-ketoacyl-CoA reductase (3-hydroxydocosanoyl-CoA)
   H+ + 3-oxodocosanoyl-CoA + NADPH => NADP(+) + 3-hydroxydocosanoyl-CoA  (endoplasmic reticulum membrane)
   Genes: IFA38

3177. B-hydroxyacyl-CoA dehydratase (trans-docos-2-enoyl-CoA)
   3-hydroxydocosanoyl-CoA => H2O + trans-docos-2-enoyl-CoA  (endoplasmic reticulum membrane)
   Genes: PHS1

3178. B-hydroxyacyl-CoA dehydratase (trans-docos-2-enoyl-CoA)
   H2O + trans-docos-2-enoyl-CoA => 3-hydroxydocosanoyl-CoA  (endoplasmic reticulum membrane)
   Genes: PHS1

3179. trans-2-enoyl-CoA reductase (n-C22:0CoA)
   H+ + NADPH + trans-docos-2-enoyl-CoA => docosanoyl-CoA + NADP(+)  (endoplasmic reticulum membrane)
   Genes: TSC13

3180. elongase II or III (3-oxotetracosanoyl-CoA)
   malonyl-CoA + H+ + docosanoyl-CoA => CoA + CO2 + 3-oxotetracosanoyl-CoA  (endoplasmic reticulum membrane)
   Genes: ELO2

3181. B-ketoacyl-CoA reductase (3-hydroxytetracosanoyl-CoA)
   H+ + 3-oxotetracosanoyl-CoA + NADPH => NADP(+) + 3-hydroxytetracosanoyl-CoA  (endoplasmic reticulum membrane)
   Genes: IFA38

3182. B-hydroxyacyl-CoA dehydratase (trans-tetracos-2-enoyl-CoA)
   3-hydroxytetracosanoyl-CoA => H2O + trans-tetracos-2-enoyl-CoA  (endoplasmic reticulum membrane)
   Genes: PHS1

3183. B-hydroxyacyl-CoA dehydratase (trans-tetracos-2-enoyl-CoA)
   H2O + trans-tetracos-2-enoyl-CoA => 3-hydroxytetracosanoyl-CoA  (endoplasmic reticulum membrane)
   Genes: PHS1

3184. trans-2-enoyl-CoA reductase (n-C24:0CoA)
   H+ + NADPH + trans-tetracos-2-enoyl-CoA => tetracosanoyl-CoA + NADP(+)  (endoplasmic reticulum membrane)
   Genes: TSC13

3185. elongase III (3-oxohexacosanoyl-CoA)
   malonyl-CoA + H+ + tetracosanoyl-CoA => CoA + CO2 + 3-oxohexacosanoyl-CoA  (endoplasmic reticulum membrane)
   Genes: ELO3

3186. B-ketoacyl-CoA reductase ((S)-3-hydroxyhexacosanoyl-CoA)
   H+ + 3-oxohexacosanoyl-CoA + NADPH => NADP(+) + (S)-3-hydroxyhexacosanoyl-CoA  (endoplasmic reticulum membrane)
   Genes: IFA38

3187. B-hydroxyacyl-CoA dehydratase (trans-hexacos-2-enoyl-CoA)
   (S)-3-hydroxyhexacosanoyl-CoA => H2O + trans-hexacos-2-enoyl-CoA  (endoplasmic reticulum membrane)
   Genes: PHS1

3188. B-hydroxyacyl-CoA dehydratase (trans-hexacos-2-enoyl-CoA)
   H2O + trans-hexacos-2-enoyl-CoA => (S)-3-hydroxyhexacosanoyl-CoA  (endoplasmic reticulum membrane)
   Genes: PHS1

3189. trans-2-enoyl-CoA reductase (n-C26:0CoA)
   H+ + NADPH + trans-hexacos-2-enoyl-CoA => NADP(+) + hexacosanoyl-CoA  (endoplasmic reticulum membrane)
   Genes: TSC13

3190. fatty-acid--CoA ligase (cerotic acid), ER membrane
   hexacosanoyl-CoA + AMP + diphosphate => CoA + ATP + cerotic acid  (endoplasmic reticulum membrane)
   Genes: FAT1

3191. fatty-acid--CoA ligase (cerotic acid), ER membrane
   CoA + ATP + cerotic acid => hexacosanoyl-CoA + AMP + diphosphate  (endoplasmic reticulum membrane)
   Genes: FAT1

3192. fatty-acid--CoA ligase (lignoceric acid), ER membrane
   tetracosanoyl-CoA + AMP + diphosphate => CoA + ATP + lignoceric acid  (endoplasmic reticulum membrane)
   Genes: FAT1

3193. fatty-acid--CoA ligase (lignoceric acid), ER membrane
   CoA + ATP + lignoceric acid => tetracosanoyl-CoA + AMP + diphosphate  (endoplasmic reticulum membrane)
   Genes: FAT1

3194. elongase II or III (3-oxotetracosanoyl-CoA)
   malonyl-CoA + H+ + docosanoyl-CoA => CoA + CO2 + 3-oxotetracosanoyl-CoA  (endoplasmic reticulum membrane)
   Genes: ELO3

3195. fatty-acid--CoA ligase (behenate), ER membrane
   docosanoyl-CoA + AMP + diphosphate => CoA + ATP + behenate  (endoplasmic reticulum membrane)
   Genes: FAT1

3196. fatty-acid--CoA ligase (behenate), ER membrane
   CoA + ATP + behenate => docosanoyl-CoA + AMP + diphosphate  (endoplasmic reticulum membrane)
   Genes: FAT1

3197. elongase II or III (3-oxodocosanoyl-CoA)
   malonyl-CoA + H+ + icosanoyl-CoA => CoA + CO2 + 3-oxodocosanoyl-CoA  (endoplasmic reticulum membrane)
   Genes: ELO3

3198. elongase II or III (3-oxoicosanoyl-CoA)
   malonyl-CoA + H+ + stearoyl-CoA => CoA + CO2 + 3-oxoicosanoyl-CoA  (endoplasmic reticulum membrane)
   Genes: ELO3

3199. stearoyl-CoA desaturase (n-C18:0CoA -> n-C18:1CoA), ER membrane
   H+ + stearoyl-CoA + oxygen + NADH => oleoyl-CoA + 2 H2O + NAD  (endoplasmic reticulum membrane)
   Genes: OLE1

3200. acyl-CoA:sterol acyltransferase (oleoyl-CoA:episterol), ER membrane
   oleoyl-CoA + episterol => CoA + episteryl oleate  (endoplasmic reticulum membrane)
   Genes: ARE1

3201. acyl-CoA:sterol acyltransferase (oleoyl-CoA:episterol), ER membrane
   CoA + episteryl oleate => oleoyl-CoA + episterol  (endoplasmic reticulum membrane)
   Genes: ARE1

3202. acyl-CoA:sterol acyltransferase (oleoyl-CoA:ergosterol), ER membrane
   oleoyl-CoA + ergosterol => CoA + ergosteryl oleate  (endoplasmic reticulum membrane)
   Genes: ARE1

3203. acyl-CoA:sterol acyltransferase (oleoyl-CoA:ergosterol), ER membrane
   CoA + ergosteryl oleate => oleoyl-CoA + ergosterol  (endoplasmic reticulum membrane)
   Genes: ARE1

3204. acyl-CoA:sterol acyltransferase (oleoyl-CoA:ergosterol), ER membrane
   oleoyl-CoA + ergosterol => CoA + ergosteryl oleate  (endoplasmic reticulum membrane)
   Genes: ARE2

3205. acyl-CoA:sterol acyltransferase (oleoyl-CoA:ergosterol), ER membrane
   CoA + ergosteryl oleate => oleoyl-CoA + ergosterol  (endoplasmic reticulum membrane)
   Genes: ARE2

3206. acyl-CoA:sterol acyltransferase (oleoyl-CoA:fecosterol), ER membrane
   oleoyl-CoA + fecosterol => CoA + fecosteryl oleate  (endoplasmic reticulum membrane)
   Genes: ARE1

3207. acyl-CoA:sterol acyltransferase (oleoyl-CoA:fecosterol), ER membrane
   CoA + fecosteryl oleate => oleoyl-CoA + fecosterol  (endoplasmic reticulum membrane)
   Genes: ARE1

3208. acyl-CoA:sterol acyltransferase (oleoyl-CoA:lanosterol), ER membrane
   oleoyl-CoA + lanosterol => CoA + lanosteryl oleate  (endoplasmic reticulum membrane)
   Genes: ARE1

3209. acyl-CoA:sterol acyltransferase (oleoyl-CoA:lanosterol), ER membrane
   CoA + lanosteryl oleate => oleoyl-CoA + lanosterol  (endoplasmic reticulum membrane)
   Genes: ARE1

3210. acyl-CoA:sterol acyltransferase (oleoyl-CoA:zymosterol), ER membrane
   oleoyl-CoA + zymosterol => CoA + zymosteryl oleate  (endoplasmic reticulum membrane)
   Genes: ARE1

3211. acyl-CoA:sterol acyltransferase (oleoyl-CoA:zymosterol), ER membrane
   CoA + zymosteryl oleate => oleoyl-CoA + zymosterol  (endoplasmic reticulum membrane)
   Genes: ARE1

3212. fatty-acid--CoA ligase (octadecenoate), ER membrane
   oleoyl-CoA + AMP + diphosphate => CoA + ATP + oleate  (endoplasmic reticulum membrane)
   Genes: FAA4

3213. fatty-acid--CoA ligase (octadecenoate), ER membrane
   CoA + ATP + oleate => oleoyl-CoA + AMP + diphosphate  (endoplasmic reticulum membrane)
   Genes: FAA4

3214. fatty-acid--CoA ligase (octadecenoate), ER membrane
   oleoyl-CoA + AMP + diphosphate => CoA + ATP + oleate  (endoplasmic reticulum membrane)
   Genes: FAA1

3215. fatty-acid--CoA ligase (octadecenoate), ER membrane
   CoA + ATP + oleate => oleoyl-CoA + AMP + diphosphate  (endoplasmic reticulum membrane)
   Genes: FAA1

3216. glycerol-3-phosphate acyltransferase (18:1), ER membrane
   oleoyl-CoA + glycerol 3-phosphate => CoA + 1-acyl-sn-glycerol 3-phosphate (18:1)  (endoplasmic reticulum membrane)
   Genes: GPT2

3217. 1-acyl-sn-glycerol-3-phosphate acyltransferase (1-18:1, 2-16:1), ER membrane
   palmitoleoyl-CoA(4-) + 1-acyl-sn-glycerol 3-phosphate (18:1) => CoA + phosphatidate (1-18:1, 2-16:1)  (endoplasmic reticulum membrane)
   Genes: ALE1

3218. PA phosphatase (1-18:1, 2-16:1), ER membrane
   H2O + phosphatidate (1-18:1, 2-16:1) => phosphate + diglyceride (1-18:1, 2-16:1)  (endoplasmic reticulum membrane)
   Genes: PAH1

3219. diacylglycerol acyltransferase (1-18:1, 2-16:1, 3-16:0), ER membrane
   palmitoyl-CoA + diglyceride (1-18:1, 2-16:1) => CoA + triglyceride (1-18:1, 2-16:1, 3-16:0)  (endoplasmic reticulum membrane)
   Genes: ARE1

3220. diacylglycerol acyltransferase (1-18:1, 2-16:1, 3-16:0), ER membrane
   palmitoyl-CoA + diglyceride (1-18:1, 2-16:1) => CoA + triglyceride (1-18:1, 2-16:1, 3-16:0)  (endoplasmic reticulum membrane)
   Genes: ARE2

3221. diacylglycerol acyltransferase (1-18:1, 2-16:1, 3-16:0), ER membrane
   palmitoyl-CoA + diglyceride (1-18:1, 2-16:1) => CoA + triglyceride (1-18:1, 2-16:1, 3-16:0)  (endoplasmic reticulum membrane)
   Genes: DGA1

3222. diacylglycerol acyltransferase (1-18:1, 2-16:1, 3-16:1), ER membrane
   palmitoleoyl-CoA(4-) + diglyceride (1-18:1, 2-16:1) => CoA + triglyceride (1-18:1, 2-16:1, 3-16:1)  (endoplasmic reticulum membrane)
   Genes: ARE1

3223. PE (1-16:0, 2-16:1) diacylglycerol (1-18:1, 2-16:1) acyltransferase, ER membrane
   triglyceride (1-18:1, 2-16:1, 3-16:1) + 1-acylglycerophosphoethanolamine (16:0) => diglyceride (1-18:1, 2-16:1) + phosphatidylethanolamine (1-16:0, 2-16:1)  (endoplasmic reticulum membrane)
   Genes: LRO1

3224. diacylglycerol acyltransferase (1-18:1, 2-16:1, 3-16:1), ER membrane
   palmitoleoyl-CoA(4-) + diglyceride (1-18:1, 2-16:1) => CoA + triglyceride (1-18:1, 2-16:1, 3-16:1)  (endoplasmic reticulum membrane)
   Genes: ARE2

3225. PE (1-16:1, 2-16:1) diacylglycerol (1-18:1, 2-16:1) acyltransferase, ER membrane
   triglyceride (1-18:1, 2-16:1, 3-16:1) + 1-acylglycerophosphoethanolamine (16:1) => diglyceride (1-18:1, 2-16:1) + phosphatidylethanolamine (1-16:1, 2-16:1)  (endoplasmic reticulum membrane)
   Genes: LRO1

3226. diacylglycerol acyltransferase (1-18:1, 2-16:1, 3-16:1), ER membrane
   palmitoleoyl-CoA(4-) + diglyceride (1-18:1, 2-16:1) => CoA + triglyceride (1-18:1, 2-16:1, 3-16:1)  (endoplasmic reticulum membrane)
   Genes: DGA1

3227. PE (1-18:0, 2-16:1) diacylglycerol (1-18:1, 2-16:1) acyltransferase, ER membrane
   triglyceride (1-18:1, 2-16:1, 3-16:1) + 1-acylglycerophosphoethanolamine (18:0) => diglyceride (1-18:1, 2-16:1) + phosphatidylethanolamine (1-18:0, 2-16:1)  (endoplasmic reticulum membrane)
   Genes: LRO1

3228. diacylglycerol acyltransferase (1-18:1, 2-16:1, 3-18:0), ER membrane
   stearoyl-CoA + diglyceride (1-18:1, 2-16:1) => CoA + triglyceride (1-18:1, 2-16:1, 3-18:0)  (endoplasmic reticulum membrane)
   Genes: ARE1

3229. diacylglycerol acyltransferase (1-18:1, 2-16:1, 3-18:0), ER membrane
   stearoyl-CoA + diglyceride (1-18:1, 2-16:1) => CoA + triglyceride (1-18:1, 2-16:1, 3-18:0)  (endoplasmic reticulum membrane)
   Genes: ARE2

3230. diacylglycerol acyltransferase (1-18:1, 2-16:1, 3-18:0), ER membrane
   stearoyl-CoA + diglyceride (1-18:1, 2-16:1) => CoA + triglyceride (1-18:1, 2-16:1, 3-18:0)  (endoplasmic reticulum membrane)
   Genes: DGA1

3231. diacylglycerol acyltransferase (1-18:1, 2-16:1, 3-18:1), ER membrane
   oleoyl-CoA + diglyceride (1-18:1, 2-16:1) => CoA + triglyceride (1-18:1, 2-16:1, 3-18:1)  (endoplasmic reticulum membrane)
   Genes: ARE1

3232. PE (1-16:0, 2-18:1) diacylglycerol (1-18:1, 2-16:1) acyltransferase, ER membrane
   triglyceride (1-18:1, 2-16:1, 3-18:1) + 1-acylglycerophosphoethanolamine (16:0) => diglyceride (1-18:1, 2-16:1) + phosphatidylethanolamine (1-16:0, 2-18:1)  (endoplasmic reticulum membrane)
   Genes: LRO1

3233. diacylglycerol acyltransferase (1-18:1, 2-16:1, 3-18:1), ER membrane
   oleoyl-CoA + diglyceride (1-18:1, 2-16:1) => CoA + triglyceride (1-18:1, 2-16:1, 3-18:1)  (endoplasmic reticulum membrane)
   Genes: ARE2

3234. PE (1-16:1, 2-18:1) diacylglycerol (1-18:1, 2-16:1) acyltransferase, ER membrane
   triglyceride (1-18:1, 2-16:1, 3-18:1) + 1-acylglycerophosphoethanolamine (16:1) => diglyceride (1-18:1, 2-16:1) + phosphatidylethanolamine (1-16:1, 2-18:1)  (endoplasmic reticulum membrane)
   Genes: LRO1

3235. diacylglycerol acyltransferase (1-18:1, 2-16:1, 3-18:1), ER membrane
   oleoyl-CoA + diglyceride (1-18:1, 2-16:1) => CoA + triglyceride (1-18:1, 2-16:1, 3-18:1)  (endoplasmic reticulum membrane)
   Genes: DGA1

3236. PE (1-18:0, 2-18:1) diacylglycerol (1-18:1, 2-16:1) acyltransferase, ER membrane
   triglyceride (1-18:1, 2-16:1, 3-18:1) + 1-acylglycerophosphoethanolamine (18:0) => diglyceride (1-18:1, 2-16:1) + phosphatidylethanolamine (1-18:0, 2-18:1)  (endoplasmic reticulum membrane)
   Genes: LRO1

3237. DAG kinase (1-18:1, 2-16:1), ER membrane
   diglyceride (1-18:1, 2-16:1) + CTP => H+ + phosphatidate (1-18:1, 2-16:1) + CDP  (endoplasmic reticulum membrane)
   Genes: DGK1

3238. CDP-diacylglycerol synthase (1-18:1, 2-16:1), ER membrane
   H+ + phosphatidate (1-18:1, 2-16:1) + CTP => diphosphate + CDP-diacylglycerol (1-18:1, 2-16:1)  (endoplasmic reticulum membrane)
   Genes: CDS1

3239. CDP-diacylglycerol synthase (1-18:1, 2-16:1), ER membrane
   diphosphate + CDP-diacylglycerol (1-18:1, 2-16:1) => H+ + phosphatidate (1-18:1, 2-16:1) + CTP  (endoplasmic reticulum membrane)
   Genes: CDS1

3240. CDP-diacylglycerol synthase (1-16:0, 2-16:1), ER membrane
   H+ + phosphatidate (1-16:0, 2-16:1) + CTP => diphosphate + CDP-diacylglycerol (1-16:0, 2-16:1)  (endoplasmic reticulum membrane)
   Genes: CDS1

3241. CDP-diacylglycerol synthase (1-16:0, 2-16:1), ER membrane
   diphosphate + CDP-diacylglycerol (1-16:0, 2-16:1) => H+ + phosphatidate (1-16:0, 2-16:1) + CTP  (endoplasmic reticulum membrane)
   Genes: CDS1

3242. PA phosphatase (1-16:0, 2-16:1), ER membrane
   H2O + phosphatidate (1-16:0, 2-16:1) => phosphate + diglyceride (1-16:0, 2-16:1)  (endoplasmic reticulum membrane)
   Genes: PAH1

3243. diacylglycerol acyltransferase (1-16:0, 2-16:1, 3-16:0), ER membrane
   palmitoyl-CoA + diglyceride (1-16:0, 2-16:1) => CoA + triglyceride (1-16:0, 2-16:1, 3-16:0)  (endoplasmic reticulum membrane)
   Genes: ARE1

3244. diacylglycerol acyltransferase (1-16:0, 2-16:1, 3-16:0), ER membrane
   palmitoyl-CoA + diglyceride (1-16:0, 2-16:1) => CoA + triglyceride (1-16:0, 2-16:1, 3-16:0)  (endoplasmic reticulum membrane)
   Genes: ARE2

3245. diacylglycerol acyltransferase (1-16:0, 2-16:1, 3-16:0), ER membrane
   palmitoyl-CoA + diglyceride (1-16:0, 2-16:1) => CoA + triglyceride (1-16:0, 2-16:1, 3-16:0)  (endoplasmic reticulum membrane)
   Genes: DGA1

3246. diacylglycerol acyltransferase (1-16:0, 2-16:1, 3-16:1), ER membrane
   palmitoleoyl-CoA(4-) + diglyceride (1-16:0, 2-16:1) => CoA + triglyceride (1-16:0, 2-16:1, 3-16:1)  (endoplasmic reticulum membrane)
   Genes: ARE1

3247. PE (1-16:0, 2-16:1) diacylglycerol (1-16:0, 2-16:1) acyltransferase, ER membrane
   triglyceride (1-16:0, 2-16:1, 3-16:1) + 1-acylglycerophosphoethanolamine (16:0) => diglyceride (1-16:0, 2-16:1) + phosphatidylethanolamine (1-16:0, 2-16:1)  (endoplasmic reticulum membrane)
   Genes: LRO1

3248. diacylglycerol acyltransferase (1-16:0, 2-16:1, 3-16:1), ER membrane
   palmitoleoyl-CoA(4-) + diglyceride (1-16:0, 2-16:1) => CoA + triglyceride (1-16:0, 2-16:1, 3-16:1)  (endoplasmic reticulum membrane)
   Genes: ARE2

3249. PE (1-16:1, 2-16:1) diacylglycerol (1-16:0, 2-16:1) acyltransferase, ER membrane
   triglyceride (1-16:0, 2-16:1, 3-16:1) + 1-acylglycerophosphoethanolamine (16:1) => diglyceride (1-16:0, 2-16:1) + phosphatidylethanolamine (1-16:1, 2-16:1)  (endoplasmic reticulum membrane)
   Genes: LRO1

3250. diacylglycerol acyltransferase (1-16:0, 2-16:1, 3-16:1), ER membrane
   palmitoleoyl-CoA(4-) + diglyceride (1-16:0, 2-16:1) => CoA + triglyceride (1-16:0, 2-16:1, 3-16:1)  (endoplasmic reticulum membrane)
   Genes: DGA1

3251. PE (1-18:0, 2-16:1) diacylglycerol (1-16:0, 2-16:1) acyltransferase, ER membrane
   triglyceride (1-16:0, 2-16:1, 3-16:1) + 1-acylglycerophosphoethanolamine (18:0) => diglyceride (1-16:0, 2-16:1) + phosphatidylethanolamine (1-18:0, 2-16:1)  (endoplasmic reticulum membrane)
   Genes: LRO1

3252. diacylglycerol acyltransferase (1-16:0, 2-16:1, 3-18:0), ER membrane
   stearoyl-CoA + diglyceride (1-16:0, 2-16:1) => CoA + triglyceride (1-16:0, 2-16:1, 3-18:0)  (endoplasmic reticulum membrane)
   Genes: ARE1

3253. diacylglycerol acyltransferase (1-16:0, 2-16:1, 3-18:0), ER membrane
   stearoyl-CoA + diglyceride (1-16:0, 2-16:1) => CoA + triglyceride (1-16:0, 2-16:1, 3-18:0)  (endoplasmic reticulum membrane)
   Genes: ARE2

3254. diacylglycerol acyltransferase (1-16:0, 2-16:1, 3-18:0), ER membrane
   stearoyl-CoA + diglyceride (1-16:0, 2-16:1) => CoA + triglyceride (1-16:0, 2-16:1, 3-18:0)  (endoplasmic reticulum membrane)
   Genes: DGA1

3255. diacylglycerol acyltransferase (1-16:0, 2-16:1, 3-18:1), ER membrane
   oleoyl-CoA + diglyceride (1-16:0, 2-16:1) => CoA + triglyceride (1-16:0, 2-16:1, 3-18:1)  (endoplasmic reticulum membrane)
   Genes: ARE1

3256. PE (1-16:0, 2-18:1) diacylglycerol (1-16:0, 2-16:1) acyltransferase, ER membrane
   triglyceride (1-16:0, 2-16:1, 3-18:1) + 1-acylglycerophosphoethanolamine (16:0) => diglyceride (1-16:0, 2-16:1) + phosphatidylethanolamine (1-16:0, 2-18:1)  (endoplasmic reticulum membrane)
   Genes: LRO1

3257. diacylglycerol acyltransferase (1-16:0, 2-16:1, 3-18:1), ER membrane
   oleoyl-CoA + diglyceride (1-16:0, 2-16:1) => CoA + triglyceride (1-16:0, 2-16:1, 3-18:1)  (endoplasmic reticulum membrane)
   Genes: ARE2

3258. PE (1-16:1, 2-18:1) diacylglycerol (1-16:0, 2-16:1) acyltransferase, ER membrane
   triglyceride (1-16:0, 2-16:1, 3-18:1) + 1-acylglycerophosphoethanolamine (16:1) => diglyceride (1-16:0, 2-16:1) + phosphatidylethanolamine (1-16:1, 2-18:1)  (endoplasmic reticulum membrane)
   Genes: LRO1

3259. diacylglycerol acyltransferase (1-16:0, 2-16:1, 3-18:1), ER membrane
   oleoyl-CoA + diglyceride (1-16:0, 2-16:1) => CoA + triglyceride (1-16:0, 2-16:1, 3-18:1)  (endoplasmic reticulum membrane)
   Genes: DGA1

3260. PE (1-18:0, 2-18:1) diacylglycerol (1-16:0, 2-16:1) acyltransferase, ER membrane
   triglyceride (1-16:0, 2-16:1, 3-18:1) + 1-acylglycerophosphoethanolamine (18:0) => diglyceride (1-16:0, 2-16:1) + phosphatidylethanolamine (1-18:0, 2-18:1)  (endoplasmic reticulum membrane)
   Genes: LRO1

3261. DAG kinase (1-16:0, 2-16:1), ER membrane
   diglyceride (1-16:0, 2-16:1) + CTP => H+ + phosphatidate (1-16:0, 2-16:1) + CDP  (endoplasmic reticulum membrane)
   Genes: DGK1

3262. ethanolaminephosphotransferase (1-16:0, 2-16:1), ER membrane
   diglyceride (1-16:0, 2-16:1) + CDP-ethanolamine => H+ + CMP + phosphatidylethanolamine (1-16:0, 2-16:1)  (endoplasmic reticulum membrane)
   Genes: EPT1

3263. PE methyltransferase (1-16:0, 2-16:1), ER membrane
   phosphatidylethanolamine (1-16:0, 2-16:1) + S-adenosyl-L-methionine => H+ + S-adenosyl-L-homocysteine + phosphatidyl-N-methylethanolamine (1-16:0, 2-16:1)  (endoplasmic reticulum membrane)
   Genes: CHO2

3264. phosphatidyl-N-methylethanolamine methyltransferase (1-16:0, 2-16:1), ER membrane
   S-adenosyl-L-methionine + phosphatidyl-N-methylethanolamine (1-16:0, 2-16:1) => H+ + S-adenosyl-L-homocysteine + phosphatidyl-N,N-dimethylethanolamine (1-16:0, 2-16:1)  (endoplasmic reticulum membrane)
   Genes: OPI3

3265. phosphatidyl-N,N-dimethylethanolamine methyltransferase (1-16:0, 2-16:1), ER membrane
   S-adenosyl-L-methionine + phosphatidyl-N,N-dimethylethanolamine (1-16:0, 2-16:1) => H+ + S-adenosyl-L-homocysteine + phosphatidylcholine (1-16:0, 2-16:1)  (endoplasmic reticulum membrane)
   Genes: OPI3

3266. PC (1-16:0, 2-16:1) diacylglycerol (1-16:0, 2-16:1) acyltransferase, ER membrane
   diglyceride (1-16:0, 2-16:1) + phosphatidylcholine (1-16:0, 2-16:1) => triglyceride (1-16:0, 2-16:1, 3-16:1) + 1-acylglycerophosphocholine (16:0)  (endoplasmic reticulum membrane)
   Genes: LRO1

3267. PE (1-18:1, 2-16:1) diacylglycerol (1-16:0, 2-16:1) acyltransferase, ER membrane
   triglyceride (1-16:0, 2-16:1, 3-16:1) + 1-acylglycerophosphoethanolamine (18:1) => diglyceride (1-16:0, 2-16:1) + phosphatidylethanolamine (1-18:1, 2-16:1)  (endoplasmic reticulum membrane)
   Genes: LRO1

3268. cholinephosphotransferase (1-16:0, 2-16:1), ER membrane
   diglyceride (1-16:0, 2-16:1) + CDP-choline => H+ + CMP + phosphatidylcholine (1-16:0, 2-16:1)  (endoplasmic reticulum membrane)
   Genes: EPT1

3269. PC (1-16:0, 2-16:1) diacylglycerol (1-16:1, 2-16:1) acyltransferase, ER membrane
   diglyceride (1-16:1, 2-16:1) + phosphatidylcholine (1-16:0, 2-16:1) => triglyceride (1-16:1, 2-16:1, 3-16:1) + 1-acylglycerophosphocholine (16:0)  (endoplasmic reticulum membrane)
   Genes: LRO1

3270. PE (1-16:0, 2-16:1) diacylglycerol (1-16:1, 2-16:1) acyltransferase, ER membrane
   triglyceride (1-16:1, 2-16:1, 3-16:1) + 1-acylglycerophosphoethanolamine (16:0) => diglyceride (1-16:1, 2-16:1) + phosphatidylethanolamine (1-16:0, 2-16:1)  (endoplasmic reticulum membrane)
   Genes: LRO1

3271. diacylglycerol acyltransferase (1-16:1, 2-16:1, 3-16:0), ER membrane
   palmitoyl-CoA + diglyceride (1-16:1, 2-16:1) => CoA + triglyceride (1-16:1, 2-16:1, 3-16:0)  (endoplasmic reticulum membrane)
   Genes: ARE1

3272. diacylglycerol acyltransferase (1-16:1, 2-16:1, 3-16:0), ER membrane
   palmitoyl-CoA + diglyceride (1-16:1, 2-16:1) => CoA + triglyceride (1-16:1, 2-16:1, 3-16:0)  (endoplasmic reticulum membrane)
   Genes: ARE2

3273. diacylglycerol acyltransferase (1-16:1, 2-16:1, 3-16:0), ER membrane
   palmitoyl-CoA + diglyceride (1-16:1, 2-16:1) => CoA + triglyceride (1-16:1, 2-16:1, 3-16:0)  (endoplasmic reticulum membrane)
   Genes: DGA1

3274. diacylglycerol acyltransferase (1-16:1, 2-16:1, 3-16:1), ER membrane
   palmitoleoyl-CoA(4-) + diglyceride (1-16:1, 2-16:1) => CoA + triglyceride (1-16:1, 2-16:1, 3-16:1)  (endoplasmic reticulum membrane)
   Genes: ARE1

3275. PE (1-16:1, 2-16:1) diacylglycerol (1-16:1, 2-16:1) acyltransferase, ER membrane
   triglyceride (1-16:1, 2-16:1, 3-16:1) + 1-acylglycerophosphoethanolamine (16:1) => diglyceride (1-16:1, 2-16:1) + phosphatidylethanolamine (1-16:1, 2-16:1)  (endoplasmic reticulum membrane)
   Genes: LRO1

3276. diacylglycerol acyltransferase (1-16:1, 2-16:1, 3-16:1), ER membrane
   palmitoleoyl-CoA(4-) + diglyceride (1-16:1, 2-16:1) => CoA + triglyceride (1-16:1, 2-16:1, 3-16:1)  (endoplasmic reticulum membrane)
   Genes: ARE2

3277. PE (1-18:0, 2-16:1) diacylglycerol (1-16:1, 2-16:1) acyltransferase, ER membrane
   triglyceride (1-16:1, 2-16:1, 3-16:1) + 1-acylglycerophosphoethanolamine (18:0) => diglyceride (1-16:1, 2-16:1) + phosphatidylethanolamine (1-18:0, 2-16:1)  (endoplasmic reticulum membrane)
   Genes: LRO1

3278. diacylglycerol acyltransferase (1-16:1, 2-16:1, 3-16:1), ER membrane
   palmitoleoyl-CoA(4-) + diglyceride (1-16:1, 2-16:1) => CoA + triglyceride (1-16:1, 2-16:1, 3-16:1)  (endoplasmic reticulum membrane)
   Genes: DGA1

3279. PE (1-18:1, 2-16:1) diacylglycerol (1-16:1, 2-16:1) acyltransferase, ER membrane
   triglyceride (1-16:1, 2-16:1, 3-16:1) + 1-acylglycerophosphoethanolamine (18:1) => diglyceride (1-16:1, 2-16:1) + phosphatidylethanolamine (1-18:1, 2-16:1)  (endoplasmic reticulum membrane)
   Genes: LRO1

3280. diacylglycerol acyltransferase (1-16:1, 2-16:1, 3-18:0), ER membrane
   stearoyl-CoA + diglyceride (1-16:1, 2-16:1) => CoA + triglyceride (1-16:1, 2-16:1, 3-18:0)  (endoplasmic reticulum membrane)
   Genes: ARE1

3281. diacylglycerol acyltransferase (1-16:1, 2-16:1, 3-18:0), ER membrane
   stearoyl-CoA + diglyceride (1-16:1, 2-16:1) => CoA + triglyceride (1-16:1, 2-16:1, 3-18:0)  (endoplasmic reticulum membrane)
   Genes: ARE2

3282. diacylglycerol acyltransferase (1-16:1, 2-16:1, 3-18:0), ER membrane
   stearoyl-CoA + diglyceride (1-16:1, 2-16:1) => CoA + triglyceride (1-16:1, 2-16:1, 3-18:0)  (endoplasmic reticulum membrane)
   Genes: DGA1

3283. diacylglycerol acyltransferase (1-16:1, 2-16:1, 3-18:1), ER membrane
   oleoyl-CoA + diglyceride (1-16:1, 2-16:1) => CoA + triglyceride (1-16:1, 2-16:1, 3-18:1)  (endoplasmic reticulum membrane)
   Genes: ARE1

3284. PE (1-16:0, 2-18:1) diacylglycerol (1-16:1, 2-16:1) acyltransferase, ER membrane
   triglyceride (1-16:1, 2-16:1, 3-18:1) + 1-acylglycerophosphoethanolamine (16:0) => diglyceride (1-16:1, 2-16:1) + phosphatidylethanolamine (1-16:0, 2-18:1)  (endoplasmic reticulum membrane)
   Genes: LRO1

3285. diacylglycerol acyltransferase (1-16:1, 2-16:1, 3-18:1), ER membrane
   oleoyl-CoA + diglyceride (1-16:1, 2-16:1) => CoA + triglyceride (1-16:1, 2-16:1, 3-18:1)  (endoplasmic reticulum membrane)
   Genes: ARE2

3286. PE (1-16:1, 2-18:1) diacylglycerol (1-16:1, 2-16:1) acyltransferase, ER membrane
   triglyceride (1-16:1, 2-16:1, 3-18:1) + 1-acylglycerophosphoethanolamine (16:1) => diglyceride (1-16:1, 2-16:1) + phosphatidylethanolamine (1-16:1, 2-18:1)  (endoplasmic reticulum membrane)
   Genes: LRO1

3287. diacylglycerol acyltransferase (1-16:1, 2-16:1, 3-18:1), ER membrane
   oleoyl-CoA + diglyceride (1-16:1, 2-16:1) => CoA + triglyceride (1-16:1, 2-16:1, 3-18:1)  (endoplasmic reticulum membrane)
   Genes: DGA1

3288. PE (1-18:0, 2-18:1) diacylglycerol (1-16:1, 2-16:1) acyltransferase, ER membrane
   triglyceride (1-16:1, 2-16:1, 3-18:1) + 1-acylglycerophosphoethanolamine (18:0) => diglyceride (1-16:1, 2-16:1) + phosphatidylethanolamine (1-18:0, 2-18:1)  (endoplasmic reticulum membrane)
   Genes: LRO1

3289. DAG kinase (1-16:1, 2-16:1), ER membrane
   diglyceride (1-16:1, 2-16:1) + CTP => H+ + phosphatidate (1-16:1, 2-16:1) + CDP  (endoplasmic reticulum membrane)
   Genes: DGK1

3290. PA phosphatase (1-16:1, 2-16:1), ER membrane
   H2O + phosphatidate (1-16:1, 2-16:1) => phosphate + diglyceride (1-16:1, 2-16:1)  (endoplasmic reticulum membrane)
   Genes: PAH1

3291. ethanolaminephosphotransferase (1-16:1, 2-16:1), ER membrane
   diglyceride (1-16:1, 2-16:1) + CDP-ethanolamine => H+ + CMP + phosphatidylethanolamine (1-16:1, 2-16:1)  (endoplasmic reticulum membrane)
   Genes: EPT1